AGORA2 Desulfovibrio sp 6 1 46AFAA: Glycerophospholipid metabolism (part 1 of 2)
Organism: Desulfovibrio sp 6 1 46AFAA
137 reactions and 25 genes.

1. 14-methyl-hexa-decanoyl-ACP[acyl-carrier-protein] transferase (AIHPDCOATA), EC 2.3.1.180
   14-methyl-hexa-decanoyl-ACP + Coenzyme A ⇌ acyl carrier protein + fa12coa,Anteiso-C17:0 CoA Anteisoheptadecanoyl-CoA  (cytosol)
   Genes: HMPREF1022_RS13760 or HMPREF1022_RS00195
   MetaNetX MNXR53361

2. 2-methylbutanoyl-CoA[acyl-carrier-protein] transferase (2MBCOATA), EC 2.3.1.180
   2-methylbutanoyl-CoA(4-) + acyl carrier protein ⇌ 2-methylbutanoyl-ACP,2-methylbutyryl-ACP + Coenzyme A  (cytosol)
   Genes: HMPREF1022_RS00195 or HMPREF1022_RS13760
   MetaNetX MNXR53357

3. 12-methyl-tetra-decanoyl-ACP[acyl-carrier-protein] transferase (AIPDCOATA), EC 2.3.1.180
   12-methyl-tetra-decanoyl-ACP + Coenzyme A ⇌ acyl carrier protein + fa4coa,Anteiso-C15:0 CoA Anteisopentadecanoyl-CoA  (cytosol)
   Genes: HMPREF1022_RS13760 or HMPREF1022_RS00195
   MetaNetX MNXR53360

4. 2-methylpropionyl-CoA[acyl-carrier-protein] transferase (IBCOATA), EC 2.3.1.180
   acyl carrier protein + isobutyryl-CoA(4-) ⇌ 2-methylpropionyl-ACP,isobutyryl-ACP + Coenzyme A  (cytosol)
   Genes: HMPREF1022_RS13760 or HMPREF1022_RS00195
   MetaNetX MNXR53359

5. 14-methyl-pentadecanoyl-ACP[acyl-carrier-protein] transferase (IHDCOATA), EC 2.3.1.180
   14-methyl-pentadecanoyl-ACP + Coenzyme A ⇌ acyl carrier protein + fa6coa,Iso-C16:0 CoA Isohexadecanoyl-CoA  (cytosol)
   Genes: HMPREF1022_RS13760 or HMPREF1022_RS00195
   MetaNetX MNXR53365

6. 15-methyl-hexa-decanoyl-ACP[acyl-carrier-protein] transferase (IHPDCOATA), EC 2.3.1.180
   15-methyl-hexa-decanoyl-ACP + Coenzyme A ⇌ acyl carrier protein + fa11coa, Iso-C17:0 CoA Isoheptadecanoyl-CoA  (cytosol)
   Genes: HMPREF1022_RS00195 or HMPREF1022_RS13760
   MetaNetX MNXR53363

7. 13-methyl-tetra-decanoyl-ACP[acyl-carrier-protein] transferase (IPDCOATA), EC 2.3.1.180
   13-methyl-tetra-decanoyl-ACP + Coenzyme A ⇌ acyl carrier protein + fa3coa,Iso-C15:0 CoA Isopentadecanoyl-CoA  (cytosol)
   Genes: HMPREF1022_RS00195 or HMPREF1022_RS13760
   MetaNetX MNXR53362

8. 12-methyl-tridecanoyl-ACP[acyl-carrier-protein] transferase (ITDCOATA), EC 2.3.1.180
   12-methyl-tridecanoyl-ACP + Coenzyme A ⇌ acyl carrier protein + fa1coa,Iso-C14:0 CoA Isotetradecanoyl-CoA  (cytosol)
   Genes: HMPREF1022_RS00195 or HMPREF1022_RS13760
   MetaNetX MNXR53364

9. 3-methylbutanoyl-CoA[acyl-carrier-protein] transferase (IVCOATA), EC 2.3.1.180
   acyl carrier protein + Isovaleryl-CoA ⇌ 3-methylbutanoyl-ACP,isovaleryl-ACP + Coenzyme A  (cytosol)
   Genes: HMPREF1022_RS13760 or HMPREF1022_RS00195
   MetaNetX MNXR53358

10. hexadecanoyl-ACP[acyl-carrier-protein] transferase (PMTCOATA), EC 2.3.1.180
   Coenzyme A + Palmitoyl-ACP (n-C16:0ACP) ⇌ acyl carrier protein + Palmitoyl-CoA (n-C16:0CoA)  (cytosol)
   Genes: HMPREF1022_RS13760 or HMPREF1022_RS00195
   MetaNetX MNXR78083

11. stearyl-ACP[acyl-carrier-protein] transferase (STCOATA), EC 2.3.1.180
   Coenzyme A + Octadecanoyl-ACP (n-C18:0ACP) ⇌ acyl carrier protein + Stearoyl-CoA (n-C18:0CoA)  (cytosol)
   Genes: HMPREF1022_RS13760 or HMPREF1022_RS00195
   MetaNetX MNXR53368

12. tetradecanoyl-ACP[acyl-carrier-protein] transferase (TDCOATA), EC 2.3.1.180
   Coenzyme A + Myristoyl-ACP (n-C14:0ACP) ⇌ acyl carrier protein + Tetradecanoyl-CoA (n-C14:0CoA)  (cytosol)
   Genes: HMPREF1022_RS13760 or HMPREF1022_RS00195
   MetaNetX MNXR53366

13. myristoyl-1-acylglycerol-3-phosphate O-acyltransferase (ACOAAGPAT140), EC 2.3.1.51
   1-tetradecanoyl-sn-glycerol 3-phosphate + Tetradecanoyl-CoA (n-C14:0CoA) → Coenzyme A + 1,2-ditetradecanoyl-sn-glycerol 3-phosphate  (cytosol)
   Genes: HMPREF1022_RS05650 or HMPREF1022_RS01450
   MetaNetX MNXR94333

14. CDP-diacylglycerol synthetase (n-C14:0) (DASYN140), EC 2.7.7.41
   CTP + proton + 1,2-ditetradecanoyl-sn-glycerol 3-phosphate → CDP-1,2-ditetradecanoylglycerol + Diphosphate  (cytosol)
   Genes: HMPREF1022_RS08440 or HMPREF1022_RS05645
   MetaNetX MNXR82152

15. Phosphatidylglycerol synthase (n-C14:0) (PGSA140), EC 2.7.8.5
   CDP-1,2-ditetradecanoylglycerol + Glycerol 3-phosphate → CMP + proton + Phosphatidylglycerophosphate (ditetradecanoyl, n-C14:0)  (cytosol)
   Genes: HMPREF1022_RS05655 or HMPREF1022_RS01570
   MetaNetX MNXR69693

16. phosphatidylglycerol phosphate phosphatase (n-C14:0) (PGPP140), EC 3.1.3.27
   Water + Phosphatidylglycerophosphate (ditetradecanoyl, n-C14:0) → Phosphatidylglycerol (ditetradecanoyl, n-C14:0) + hydrogenphosphate  (cytosol)
   Genes: HMPREF1022_RS16080
   MetaNetX MNXR94243

17. myristoyl-cardiolipin synthase (CLPNS140), EC 2.7.8.-
   2 Phosphatidylglycerol (ditetradecanoyl, n-C14:0) ⇌ cardiolipin (tetratetradecanoyl, n-C14:0) + Glycerol  (cytosol)
   Genes: HMPREF1022_RS12025
   MetaNetX MNXR94338

18. palmitoyl-cardiolipin synthase (CLPNS160), EC 2.7.8.-
   2 Phosphatidylglycerol (dihexadecanoyl, n-C16:0) ⇌ cardiolipin (tetrahexadecanoyl, n-C16:0) + Glycerol  (cytosol)
   Genes: HMPREF1022_RS12025
   MetaNetX MNXR80553

19. stearoyl-cardiolipin synthase (CLPNS180), EC 2.7.8.-
   2 Phosphatidylglycerol (dioctadecanoyl, n-C18:0) ⇌ cardiolipin (tetraoctadecanoyl, n-C18:0) + Glycerol  (cytosol)
   Genes: HMPREF1022_RS12025
   MetaNetX MNXR80555

20. anteisopentadecanoyl-cardiolipin synthase (CLPNSAI15), EC 2.7.8.-
   2 Phosphatidylglycerol (12-methyl-tetradecanoyl, anteiso-C15) ⇌ cardiolipin (12-methyl-tetradecanoyl, anteiso-C15) + Glycerol  (cytosol)
   Genes: HMPREF1022_RS12025
   MetaNetX MNXR80560

21. anteisoheptadecanoyl-cardiolipin synthase (CLPNSAI17), EC 2.7.8.-
   2 Phosphatidylglycerol (14-methyl-hexadecanoyl, anteiso-C17) ⇌ cardiolipin (14-methyl-hexadecanoyl, anteiso-C17) + Glycerol  (cytosol)
   Genes: HMPREF1022_RS12025
   MetaNetX MNXR80557

22. isotetradecanoyl-cardiolipin synthase (CLPNSI14), EC 2.7.8.-
   2 Phosphatidylglycerol (12-methyltridecanoyl, iso-C14) ⇌ cardiolipin (12-methyl-tridecanoyl, iso-C14) + Glycerol  (cytosol)
   Genes: HMPREF1022_RS12025
   MetaNetX MNXR80558

23. isopentadecanoyl-cardiolipin synthase (CLPNSI15), EC 2.7.8.-
   2 Phosphatidylglycerol (13-methyltetradecanoyl, iso-C15) ⇌ cardiolipin (13-methyl-tetradecanoyl, iso-C15) + Glycerol  (cytosol)
   Genes: HMPREF1022_RS12025
   MetaNetX MNXR80559

24. isohexadecanoyl-cardiolipin synthase (CLPNSI16), EC 2.7.8.-
   2 Phosphatidylglycerol (14-methylpentadecanoyl, iso-C16) ⇌ cardiolipin (14-methyl-pentadecanoyl, iso-C16) + Glycerol  (cytosol)
   Genes: HMPREF1022_RS12025
   MetaNetX MNXR80561

25. isoheptadecanoyl-cardiolipin synthase (CLPNSI17), EC 2.7.8.-
   2 Phosphatidylglycerol (15-methyl-hexadecanoyl, iso-C17) ⇌ cardiolipin (15-methyl-hexadecanoyl, iso-C17) + Glycerol  (cytosol)
   Genes: HMPREF1022_RS12025
   MetaNetX MNXR80556

26. Glycerol dehydrogenase (GLYCDx), EC 1.1.1.6
   Glycerol + Nicotinamide adenine dinucleotide → glycerone + proton + Nicotinamide adenine dinucleotide - reduced  (cytosol)
   Genes: HMPREF1022_RS11930
   MetaNetX MNXR69172

27. Glycerol Kinase (GLYK), EC 2.7.1.30
   ATP + Glycerol → ADP + Glycerol 3-phosphate + proton  (cytosol)
   Genes: HMPREF1022_RS08950
   Rhea 21647; KEGG R00847; MetaNetX MNXR100348

28. glycerol-3-phosphate acyltransferase (C12:0) (G3PAT120), EC 2.3.1.15
   Dodecanoyl-ACP (n-C12:0ACP) + Glycerol 3-phosphate → 1-acyl-sn-glycerol 3-phosphate(2-) + acyl carrier protein  (cytosol)
   Genes: HMPREF1022_RS06790 and HMPREF1022_RS03120
   MetaNetX MNXR55513

29. 1-tetradecanoyl-sn-glycerol 3-phosphate O-acyltransferase (n-C12:0) (AGPAT120), EC 2.3.1.51
   1-acyl-sn-glycerol 3-phosphate(2-) + Dodecanoyl-ACP (n-C12:0ACP) → acyl carrier protein + 1,2-didodecanoyl-sn-glycerol 3-phosphate  (cytosol)
   Genes: HMPREF1022_RS05650 or HMPREF1022_RS01450
   MetaNetX MNXR68311

30. CDP-diacylglycerol synthetase (n-C12:0) (DASYN120), EC 2.7.7.41
   CTP + proton + 1,2-didodecanoyl-sn-glycerol 3-phosphate → CDP-1,2-didodecanoylglycerol + Diphosphate  (cytosol)
   Genes: HMPREF1022_RS05645 or HMPREF1022_RS08440
   MetaNetX MNXR68647

31. Phosphatidylglycerol synthase (n-C12:0) (PGSA120), EC 2.7.8.5
   CDP-1,2-didodecanoylglycerol + Glycerol 3-phosphate → CMP + proton + Phosphatidylglycerophosphate (didodecanoyl, n-C12:0)  (cytosol)
   Genes: HMPREF1022_RS01570 or HMPREF1022_RS05655
   MetaNetX MNXR69692

32. phosphatidylglycerol phosphate phosphatase (n-C14:0) (PGPP120), EC 3.1.3.27
   Water + Phosphatidylglycerophosphate (didodecanoyl, n-C12:0) → Phosphatidylglycerol (didodecanoyl, n-C12:0) + hydrogenphosphate  (cytosol)
   Genes: HMPREF1022_RS16080
   MetaNetX MNXR69680

33. Phosphatidylserine syntase (n-C12:0) (PSSA120), EC 2.7.8.8
   CDP-1,2-didodecanoylglycerol + L-serine → CMP + proton + phosphatidylserine (didodecanoyl, n-C12:0)  (cytosol)
   Genes: HMPREF1022_RS16030
   MetaNetX MNXR69812

34. Phosphatidylserine decarboxylase (n-C12:0) (PSD120), EC 4.1.1.65
   proton + phosphatidylserine (didodecanoyl, n-C12:0) → Carbon dioxide + phosphatidylethanolamine (didodecanoyl, n-C12:0)  (cytosol)
   Genes: HMPREF1022_RS16035
   MetaNetX MNXR84034

35. glycerol-3-phosphate acyltransferase (C14:0) (G3PAT140), EC 2.3.1.15
   Glycerol 3-phosphate + Myristoyl-ACP (n-C14:0ACP) → 1-tetradecanoyl-sn-glycerol 3-phosphate + acyl carrier protein  (cytosol)
   Genes: HMPREF1022_RS06790 and HMPREF1022_RS03120
   MetaNetX MNXR69065

36. 1-tetradecanoyl-sn-glycerol 3-phosphate O-acyltransferase (n-C14:0) (AGPAT140), EC 2.3.1.51
   1-tetradecanoyl-sn-glycerol 3-phosphate + Myristoyl-ACP (n-C14:0ACP) → acyl carrier protein + 1,2-ditetradecanoyl-sn-glycerol 3-phosphate  (cytosol)
   Genes: HMPREF1022_RS05650 or HMPREF1022_RS01450
   MetaNetX MNXR81582

37. glycerol-3-phosphate acyltransferase (C14:1) (G3PAT141), EC 2.3.1.15
   Glycerol 3-phosphate + cis-tetradec-7-enoyl-[acyl-carrier protein] (n-C14:1) → 1-tetradec-7-enoyl-sn-glycerol 3-phosphate + acyl carrier protein  (cytosol)
   Genes: HMPREF1022_RS06790 and HMPREF1022_RS03120
   MetaNetX MNXR69066

38. 1-tetradec-7-enoyl-sn-glycerol 3-phosphate O-acyltransferase (n-C14:1) (AGPAT141), EC 2.3.1.51
   1-tetradec-7-enoyl-sn-glycerol 3-phosphate + cis-tetradec-7-enoyl-[acyl-carrier protein] (n-C14:1) → acyl carrier protein + 1,2-ditetradec-7-enoyl-sn-glycerol 3-phosphate  (cytosol)
   Genes: HMPREF1022_RS05650 or HMPREF1022_RS01450
   MetaNetX MNXR68313

39. CDP-diacylglycerol synthetase (n-C14:1) (DASYN141), EC 2.7.7.41
   CTP + proton + 1,2-ditetradec-7-enoyl-sn-glycerol 3-phosphate → CDP-1,2-ditetradec-7-enoylglycerol + Diphosphate  (cytosol)
   Genes: HMPREF1022_RS08440 or HMPREF1022_RS05645
   MetaNetX MNXR68649

40. Phosphatidylglycerol synthase (n-C14:1) (PGSA141), EC 2.7.8.5
   CDP-1,2-ditetradec-7-enoylglycerol + Glycerol 3-phosphate → CMP + proton + Phosphatidylglycerophosphate (ditetradec-7-enoyl, n-C14:1)  (cytosol)
   Genes: HMPREF1022_RS01570 or HMPREF1022_RS05655
   MetaNetX MNXR69694

41. phosphatidylglycerol phosphate phosphatase (n-C14:1) (PGPP141), EC 3.1.3.27
   Water + Phosphatidylglycerophosphate (ditetradec-7-enoyl, n-C14:1) → Phosphatidylglycerol (ditetradec-7-enoyl, n-C14:1) + hydrogenphosphate  (cytosol)
   Genes: HMPREF1022_RS16080
   MetaNetX MNXR94244

42. Phosphatidylserine syntase (n-C14:1) (PSSA141), EC 2.7.8.8
   CDP-1,2-ditetradec-7-enoylglycerol + L-serine → CMP + proton + phosphatidylserine (ditetradec-7-enoyl, n-C14:1)  (cytosol)
   Genes: HMPREF1022_RS16030
   MetaNetX MNXR69814

43. Phosphatidylserine decarboxylase (n-C14:1) (PSD141), EC 4.1.1.65
   proton + phosphatidylserine (ditetradec-7-enoyl, n-C14:1) → Carbon dioxide + phosphatidylethanolamine (ditetradec-7-enoyl, n-C14:1)  (cytosol)
   Genes: HMPREF1022_RS16035
   MetaNetX MNXR94266

44. glycerol-3-phosphate acyltransferase (C16:0) (G3PAT160), EC 2.3.1.15
   Glycerol 3-phosphate + Palmitoyl-ACP (n-C16:0ACP) → 1-hexadecanoyl-sn-glycerol 3-phosphate + acyl carrier protein  (cytosol)
   Genes: HMPREF1022_RS03120 and HMPREF1022_RS06790
   MetaNetX MNXR69067

45. palmitoyl-1-acylglycerol-3-phosphate O-acyltransferase (ACOAAGPAT160), EC 2.3.1.51
   1-hexadecanoyl-sn-glycerol 3-phosphate + Palmitoyl-CoA (n-C16:0CoA) → Coenzyme A + 1,2-dihexadecanoyl-sn-glycerol 3-phosphate  (cytosol)
   Genes: HMPREF1022_RS01450 or HMPREF1022_RS05650
   MetaNetX MNXR94332

46. CDP-diacylglycerol synthetase (n-C16:0) (DASYN160), EC 2.7.7.41
   CTP + proton + 1,2-dihexadecanoyl-sn-glycerol 3-phosphate → CDP-1,2-dihexadecanoylglycerol + Diphosphate  (cytosol)
   Genes: HMPREF1022_RS08440 or HMPREF1022_RS05645
   MetaNetX MNXR82153

47. Phosphatidylglycerol synthase (n-C16:0) (PGSA160), EC 2.7.8.5
   CDP-1,2-dihexadecanoylglycerol + Glycerol 3-phosphate → CMP + proton + Phosphatidylglycerophosphate (dihexadecanoyl, n-C16:0)  (cytosol)
   Genes: HMPREF1022_RS05655 or HMPREF1022_RS01570
   MetaNetX MNXR69695

48. phosphatidylglycerol phosphate phosphatase (n-C16:0) (PGPP160), EC 3.1.3.27
   Water + Phosphatidylglycerophosphate (dihexadecanoyl, n-C16:0) → Phosphatidylglycerol (dihexadecanoyl, n-C16:0) + hydrogenphosphate  (cytosol)
   Genes: HMPREF1022_RS16080
   MetaNetX MNXR69683

49. Phosphatidylserine syntase (n-C16:0) (PSSA160), EC 2.7.8.8
   CDP-1,2-dihexadecanoylglycerol + L-serine → CMP + proton + phosphatidylserine (dihexadecanoyl, n-C16:0)  (cytosol)
   Genes: HMPREF1022_RS16030
   MetaNetX MNXR69815

50. Phosphatidylserine decarboxylase (n-C16:0) (PSD160), EC 4.1.1.65
   proton + phosphatidylserine (dihexadecanoyl, n-C16:0) → Carbon dioxide + phosphatidylethanolamine (dihexadecanoyl, n-C16:0)  (cytosol)
   Genes: HMPREF1022_RS16035
   MetaNetX MNXR69804

51. 1-hexadecanoyl-sn-glycerol 3-phosphate O-acyltransferase (n-C16:0) (AGPAT160), EC 2.3.1.51
   1-hexadecanoyl-sn-glycerol 3-phosphate + Palmitoyl-ACP (n-C16:0ACP) → acyl carrier protein + 1,2-dihexadecanoyl-sn-glycerol 3-phosphate  (cytosol)
   Genes: HMPREF1022_RS01450 or HMPREF1022_RS05650
   MetaNetX MNXR81583

52. glycerol-3-phosphate acyltransferase (C16:1) (G3PAT161), EC 2.3.1.15
   Glycerol 3-phosphate + cis-hexadec-9-enoyl-[acyl-carrier protein] (n-C16:1) → 1-hexadec-9-enoyl-sn-glycerol 3-phosphate + acyl carrier protein  (cytosol)
   Genes: HMPREF1022_RS03120 and HMPREF1022_RS06790
   MetaNetX MNXR82925

53. 1-hexadec-7-enoyl-sn-glycerol 3-phosphate O-acyltransferase (n-C16:1) (AGPAT161), EC 2.3.1.51
   1-hexadec-9-enoyl-sn-glycerol 3-phosphate + cis-hexadec-9-enoyl-[acyl-carrier protein] (n-C16:1) → acyl carrier protein + 1,2-dihexadec-9-enoyl-sn-glycerol 3-phosphate  (cytosol)
   Genes: HMPREF1022_RS05650 or HMPREF1022_RS01450
   MetaNetX MNXR81585

54. CDP-diacylglycerol synthetase (n-C16:1) (DASYN161), EC 2.7.7.41
   CTP + proton + 1,2-dihexadec-9-enoyl-sn-glycerol 3-phosphate → CDP-1,2-dihexadec-9-enoylglycerol + Diphosphate  (cytosol)
   Genes: HMPREF1022_RS08440 or HMPREF1022_RS05645
   MetaNetX MNXR68652

55. Phosphatidylglycerol synthase (n-C16:1) (PGSA161), EC 2.7.8.5
   CDP-1,2-dihexadec-9-enoylglycerol + Glycerol 3-phosphate → CMP + proton + Phosphatidylglycerophosphate (dihexadec-9-enoyl, n-C16:1)  (cytosol)
   Genes: HMPREF1022_RS05655 or HMPREF1022_RS01570
   MetaNetX MNXR69697

56. phosphatidylglycerol phosphate phosphatase (n-C16:1) (PGPP161), EC 3.1.3.27
   Water + Phosphatidylglycerophosphate (dihexadec-9-enoyl, n-C16:1) → Phosphatidylglycerol (dihexadec-9-enoyl, n-C16:1) + hydrogenphosphate  (cytosol)
   Genes: HMPREF1022_RS16080
   MetaNetX MNXR69685

57. Phosphatidylserine syntase (n-C16:1) (PSSA161), EC 2.7.8.8
   CDP-1,2-dihexadec-9-enoylglycerol + L-serine → CMP + proton + phosphatidylserine (dihexadec-9-enoyl, n-C16:1)  (cytosol)
   Genes: HMPREF1022_RS16030
   MetaNetX MNXR69816

58. Phosphatidylserine decarboxylase (n-C16:1) (PSD161), EC 4.1.1.65
   proton + phosphatidylserine (dihexadec-9-enoyl, n-C16:1) → Carbon dioxide + phosphatidylethanolamine (dihexadec-9enoyl, n-C16:1)  (cytosol)
   Genes: HMPREF1022_RS16035
   MetaNetX MNXR84036

59. glycerol-3-phosphate acyltransferase (C18:0) (G3PAT180), EC 2.3.1.15
   Glycerol 3-phosphate + Octadecanoyl-ACP (n-C18:0ACP) → 1-octadecanoyl-sn-glycerol 3-phosphate + acyl carrier protein  (cytosol)
   Genes: HMPREF1022_RS03120 and HMPREF1022_RS06790
   MetaNetX MNXR82926

60. stearoyl-1-acylglycerol-3-phosphate O-acyltransferase (ACOAAGPAT180), EC 2.3.1.51
   1-octadecanoyl-sn-glycerol 3-phosphate + Stearoyl-CoA (n-C18:0CoA) → Coenzyme A + 1,2-dioctadecanoyl-sn-glycerol 3-phosphate  (cytosol)
   Genes: HMPREF1022_RS01450 or HMPREF1022_RS05650
   MetaNetX MNXR94334

61. CDP-diacylglycerol synthetase (n-C18:0) (DASYN180), EC 2.7.7.41
   CTP + proton + 1,2-dioctadecanoyl-sn-glycerol 3-phosphate → CDP-1,2-dioctadecanoylglycerol + Diphosphate  (cytosol)
   Genes: HMPREF1022_RS08440 or HMPREF1022_RS05645
   MetaNetX MNXR82154

62. Phosphatidylglycerol synthase (n-C18:0) (PGSA180), EC 2.7.8.5
   CDP-1,2-dioctadecanoylglycerol + Glycerol 3-phosphate → CMP + proton + Phosphatidylglycerophosphate (dioctadecanoyl, n-C18:0)  (cytosol)
   Genes: HMPREF1022_RS05655 or HMPREF1022_RS01570
   MetaNetX MNXR69698

63. phosphatidylglycerol phosphate phosphatase (n-C18:0) (PGPP180), EC 3.1.3.27
   Water + Phosphatidylglycerophosphate (dioctadecanoyl, n-C18:0) → Phosphatidylglycerol (dioctadecanoyl, n-C18:0) + hydrogenphosphate  (cytosol)
   Genes: HMPREF1022_RS16080
   MetaNetX MNXR69686

64. Phosphatidylserine syntase (n-C18:0) (PSSA180), EC 2.7.8.8
   CDP-1,2-dioctadecanoylglycerol + L-serine → CMP + proton + phosphatidylserine (dioctadecanoyl, n-C18:0)  (cytosol)
   Genes: HMPREF1022_RS16030
   MetaNetX MNXR69817

65. Phosphatidylserine decarboxylase (n-C18:0) (PSD180), EC 4.1.1.65
   proton + phosphatidylserine (dioctadecanoyl, n-C18:0) → Carbon dioxide + phosphatidylethanolamine (dioctadecanoyl, n-C18:0)  (cytosol)
   Genes: HMPREF1022_RS16035
   MetaNetX MNXR69806

66. 1-octadecanoyl-sn-glycerol 3-phosphate O-acyltransferase (n-C18:0) (AGPAT180), EC 2.3.1.51
   1-octadecanoyl-sn-glycerol 3-phosphate + Octadecanoyl-ACP (n-C18:0ACP) → acyl carrier protein + 1,2-dioctadecanoyl-sn-glycerol 3-phosphate  (cytosol)
   Genes: HMPREF1022_RS05650 or HMPREF1022_RS01450
   MetaNetX MNXR81586

67. glycerol-3-phosphate acyltransferase (C18:1) (G3PAT181), EC 2.3.1.15
   Glycerol 3-phosphate + cis-octadec-11-enoyl-[acyl-carrier protein] (n-C18:1) → 1-octadec-11-enoyl-sn-glycerol 3-phosphate + acyl carrier protein  (cytosol)
   Genes: HMPREF1022_RS03120 and HMPREF1022_RS06790
   MetaNetX MNXR82928

68. 1-octadec-7-enoyl-sn-glycerol 3-phosphate O-acyltransferase (n-C18:1) (AGPAT181), EC 2.3.1.51
   1-octadec-11-enoyl-sn-glycerol 3-phosphate + cis-octadec-11-enoyl-[acyl-carrier protein] (n-C18:1) → acyl carrier protein + 1,2-dioctadec-11-enoyl-sn-glycerol 3-phosphate  (cytosol)
   Genes: HMPREF1022_RS01450 or HMPREF1022_RS05650
   MetaNetX MNXR81588

69. CDP-diacylglycerol synthetase (n-C18:1) (DASYN181), EC 2.7.7.41
   CTP + proton + 1,2-dioctadec-11-enoyl-sn-glycerol 3-phosphate → CDP-1,2-dioctadec-11-enoylglycerol + Diphosphate  (cytosol)
   Genes: HMPREF1022_RS05645 or HMPREF1022_RS08440
   MetaNetX MNXR68654

70. Phosphatidylglycerol synthase (n-C18:1) (PGSA181), EC 2.7.8.5
   CDP-1,2-dioctadec-11-enoylglycerol + Glycerol 3-phosphate → CMP + proton + Phosphatidylglycerophosphate (dioctadec-11-enoyl, n-C18:1)  (cytosol)
   Genes: HMPREF1022_RS05655 or HMPREF1022_RS01570
   MetaNetX MNXR69699

71. phosphatidylglycerol phosphate phosphatase (n-C18:1) (PGPP181), EC 3.1.3.27
   Water + Phosphatidylglycerophosphate (dioctadec-11-enoyl, n-C18:1) → Phosphatidylglycerol (dioctadec-11-enoyl, n-C18:1) + hydrogenphosphate  (cytosol)
   Genes: HMPREF1022_RS16080
   MetaNetX MNXR69687

72. Phosphatidylserine syntase (n-C18:1) (PSSA181), EC 2.7.8.8
   CDP-1,2-dioctadec-11-enoylglycerol + L-serine → CMP + proton + phosphatidylserine (dioctadec-11-enoyl, n-C18:1)  (cytosol)
   Genes: HMPREF1022_RS16030
   MetaNetX MNXR69818

73. Phosphatidylserine decarboxylase (n-C18:1) (PSD181), EC 4.1.1.65
   proton + phosphatidylserine (dioctadec-11-enoyl, n-C18:1) → Carbon dioxide + phosphatidylethanolamine (dioctadec-11-enoyl, n-C18:1)  (cytosol)
   Genes: HMPREF1022_RS16035
   MetaNetX MNXR69807

74. anteisopentadecanoyl-glycerol-3-phosphate O-acyltransferase (G3PATAI15), EC 2.3.1.15
   fa4coa,Anteiso-C15:0 CoA Anteisopentadecanoyl-CoA + Glycerol 3-phosphate + proton → 1-anteisopentadecanoyl-sn-glycerol 3-phosphate (12-methyl-tetradecanoyl, anteiso-C15) + Coenzyme A  (cytosol)
   Genes: HMPREF1022_RS06790 and HMPREF1022_RS03120
   MetaNetX MNXR28666